One subsystem of filtered-Reactions.tbl (DriesClose/Validation-PaRMMoSaHN), a genome-scale metabolic model of an organism or community that the file does not name: 13 reactions and 3 genes.

1. (3R)-3-Hydroxybutanoyl-[acyl-carrier-protein] hydro-lyase, EC 4.2.1.59, 4.2.1.58, 4.2.1.60, 4.2.1.61
   (R)-3-Hydroxybutanoyl-[acyl-carrier protein] -> H2O + But-2-enoyl-[acyl-carrier protein]  (cytosol)
   Genes: EABAIN_02765 or EABAIN_04210

2. 3-hydroxyacyl-[acyl-carrier-protein] dehydratase (n-C4:0), EC 4.2.1.59, 4.2.1.58, 4.2.1.60, 4.2.1.61
   (R)-3-Hydroxyacyl-[acyl-carrier protein] <-> H2O + But-2-enoyl-[acyl-carrier protein]  (cytosol)
   Genes: EABAIN_02765 or EABAIN_04210

3. (3R)-3-Hydroxybutanoyl-[acyl-carrier-protein] hydro-lyase, EC 4.2.1.59, 4.2.1.58, 4.2.1.60, 4.2.1.61
   D-3-Hydroxyhexanoyl-[acp] <-> H2O + (2E)-Hexenoyl-[acp]  (cytosol)
   Genes: EABAIN_02765 or EABAIN_03965 or EABAIN_04210

4. (3R)-3-Hydroxypalmitoyl-[acyl-carrier-protein] hydro-lyase, EC 4.2.1.59, 4.2.1.58, 4.2.1.60, 4.2.1.61
   R-3-hydroxypalmitoyl-acyl-carrierprotein- <-> H2O + (2E)-Hexadecenoyl-[acp]  (cytosol)
   Genes: EABAIN_02765 or EABAIN_03965 or EABAIN_04210

5. (3R)-3-Hydroxybutanoyl-[acyl-carrier-protein] hydro-lyase, EC 4.2.1.59, 4.2.1.58, 4.2.1.60, 4.2.1.61
   (R)-3-Hydroxydecanoyl-[acyl-carrier protein] <-> H2O + (2E)-Decenoyl-[acp]  (cytosol)
   Genes: EABAIN_02765 or EABAIN_03965 or EABAIN_04210

6. (3R)-3-Hydroxybutanoyl-[acyl-carrier-protein] hydro-lyase, EC 4.2.1.59, 4.2.1.58, 4.2.1.60, 4.2.1.61
   (R)-3-Hydroxyoctanoyl-[acyl-carrier protein] -> H2O + (2E)-Octenoyl-[acp]  (cytosol)
   Genes: EABAIN_02765 or EABAIN_03965 or EABAIN_04210

7. (3R)-3-Hydroxypalmitoyl-[acyl-carrier-protein] hydro-lyase, EC 4.2.1.59, 4.2.1.58, 4.2.1.60, 4.2.1.61
   HMA <-> H2O + (2E)-Tetradecenoyl-[acp]  (cytosol)
   Genes: EABAIN_02765 or EABAIN_03965 or EABAIN_04210

8. (3R)-3-Hydroxypalmitoyl-[acyl-carrier protein] hydro-lyase, EC 4.2.1.59, 4.2.1.58, 4.2.1.60, 4.2.1.61
   R-3-hydroxypalmitoyl-acyl-carrierprotein- <-> H2O + 2-Hexadecenoyl-[acyl-carrier protein]  (cytosol)
   Genes: EABAIN_02765 or EABAIN_04210

9. 3-hydroxyacyl-[acyl-carrier-protein] dehydratase (n-C12:1), EC 4.2.1.59, 4.2.1.58, 4.2.1.60, 4.2.1.61
   (R)-3-hydroxy-cis-dodec-5-enoyl-[acyl-carrier protein] -> H2O + trans-3-cis-5-dodecenoyl-[acyl-carrier protein]  (cytosol)
   Genes: EABAIN_02765 or EABAIN_04210

10. 3-hydroxyacyl-[acyl-carrier-protein] dehydratase (n-C14:1), EC 4.2.1.59, 4.2.1.58, 4.2.1.60, 4.2.1.61
   (R)-3-hydroxy-cis-myristol-7-eoyl-[acyl-carrier protein] -> H2O + trans-3-cis-7-myristoleoyl-[acyl-carrier protein]  (cytosol)
   Genes: EABAIN_02765 or EABAIN_04210

11. 3-hydroxyacyl-[acyl-carrier-protein] dehydratase (n-C16:1), EC 4.2.1.59, 4.2.1.58, 4.2.1.60, 4.2.1.61
   (R)-3-hydroxy-cis-palm-9-eoyl-[acyl-carrier protein] -> H2O + trans-3-cis-9-palmitoleoyl-[acyl-carrier protein]  (cytosol)
   Genes: EABAIN_02765 or EABAIN_04210

12. 3-hydroxyacyl-[acyl-carrier-protein] dehydratase (n-C18:0), EC 4.2.1.59, 4.2.1.58, 4.2.1.60, 4.2.1.61
   R-3-Hydroxyoctadecanoyl-acyl-carrierprotein- -> H2O + trans-octadec-2-enoyl-[acyl-carrier protein]  (cytosol)
   Genes: EABAIN_02765 or EABAIN_04210

13. 3-hydroxyacyl-[acyl-carrier-protein] dehydratase (n-C18:1), EC 4.2.1.59, 4.2.1.58, 4.2.1.60, 4.2.1.61
   (R)-3-hydroxy-cis-vacc-11-enoyl-[acyl-carrier protein] -> H2O + trans-3-cis-11-vacceoyl-[acyl-carrier protein]  (cytosol)
   Genes: EABAIN_02765 or EABAIN_04210

Subsystem: PWY-8427